One subsystem of AGORA2 Escherichia coli 2846750, a genome-scale metabolic model of Escherichia coli 2846750, version 2.01: 5 reactions and 4 genes.

1. Dimethylallyltranstransferase, EC 2.5.1.1
   Dimethylallyl diphosphate + Isopentenyl diphosphate -> Geranyl diphosphate + Diphosphate  (cytosol)
   Genes: EC2846750_RS17405 and unknown genes and EC2846750_RS02150
   Rhea 22411; KEGG R01658; MetaNetX MNXR97512

2. Geranyltranstransferase, EC 2.5.1.10
   Geranyl diphosphate + Isopentenyl diphosphate -> Farnesyl diphosphate + Diphosphate  (cytosol)
   Genes: (EC2846750_RS02150 and EC2846750_RS17405 and unknown genes or EC2846750_RS02150
   Rhea 19364; KEGG R02003; MetaNetX MNXR99634

3. Farnesyltranstransferase, EC 2.5.1.29
   Farnesyl diphosphate + Isopentenyl diphosphate -> 2-trans,6-trans,10-trans-geranylgeranyl diphosphate(3-) + Diphosphate  (cytosol)
   Genes: EC2846750_RS17405
   MetaNetX MNXR55435

4. Farnesyltranstransferase (Trans, Trans, Cis-Geranylgeranyl Diphosphate-Generating), EC 2.5.1.-
   Farnesyl diphosphate + Isopentenyl diphosphate -> Diphosphate + trans,trans,cis-Geranylgeranyl diphosphate  (cytosol)
   Genes: EC2846750_RS00825
   MetaNetX MNXR99666

5. Squalene epoxidase (nad[c])
   H+ + NADH + O2 + squalene -> (S)-2,3-epoxysqualene + H2O + NAD+  (cytosol)
   Genes: WP_001455598.1
   MetaNetX MNXR4898

Genes: EC2846750_RS17405, EC2846750_RS02150, EC2846750_RS00825, WP_001455598.1

Subsystem: Cholesterol metabolism